Entner-Doudoroff pathway III (semi-phosphorylative) in an organism or community that the file does not name
Subsystem of B_fragilis_NCTC9343 (cumbof/muODE), a genome-scale metabolic model of an organism or community that the file does not name. It holds 17 reactions and 8 genes.

reaction | equation | compartment | EC | gene rule | PMID
2-phospho-D-glycerate hydro-lyase (phosphoenolpyruvate-forming) | 2-Phospho-D-glycerate <=> H2O + Phosphoenolpyruvate | cytosol | 4.2.1.11 | NC_003228_3_1085 | -
ATP:pyruvate 2-O-phosphotransferase | H+ + ADP + Phosphoenolpyruvate => Pyruvate + ATP | cytosol | 2.7.1.40 | NC_003228_3_4206 | -
2-dehydro-3-deoxy-D-galactonate-6-phosphate D-glyceraldehyde-3-phosphate-lyase (pyruvate-forming) | 2-Dehydro-3-deoxy-D-galactonate 6-phosphate <=> Pyruvate + Glyceraldehyde3-phosphate | cytosol | 4.1.2.55, 4.1.2.14 | - | -
2-dehydro-3-deoxy-D-gluconate-6-phosphate D-glyceraldehyde-3-phosphate-lyase | 2-Keto-3-deoxy-6-phosphogluconate <=> Pyruvate + Glyceraldehyde3-phosphate | cytosol | 4.1.2.55, 4.1.2.14 | - | -
D-4-Hydroxy-2-oxoglutarate glyoxylate-lyase | (2R)-2-hydroxy-4-oxopentanedioate <=> Pyruvate + Glyoxalate | cytosol | 4.1.1.112 | NC_003228_3_2751 or NC_003228_3_3061 | -
D-glyceraldehyde 3-phosphate:NADP+ oxidoreductase | H2O + NADP + Glyceraldehyde3-phosphate => 2 H+ + NADPH + 3-Phosphoglycerate | cytosol | 1.2.1.9 | - | -
2-Phospho-D-glycerate 2,3-phosphomutase | 2-Phospho-D-glycerate <=> 3-Phosphoglycerate | cytosol | 5.4.2.12 | NC_003228_3_230 or NC_003228_3_3022 or NC_003228_3_532 | -
GTP:pyruvate 2-O-phosphotransferase | H+ + Phosphoenolpyruvate + GDP => Pyruvate + GTP | cytosol | 2.7.1.40 | NC_003228_3_4206 | -
CTP:pyruvate 2-O-phosphotransferase | H+ + Phosphoenolpyruvate + CDP => Pyruvate + CTP | cytosol | 2.7.1.40 | NC_003228_3_4206 | -
UTP:pyruvate 2-O-phosphotransferase | H+ + UDP + Phosphoenolpyruvate => Pyruvate + UTP | cytosol | 2.7.1.40 | NC_003228_3_4206 | -
ITP:pyruvate 2-O-phosphotransferase | H+ + Phosphoenolpyruvate + IDP => Pyruvate + ITP | cytosol | 2.7.1.40 | NC_003228_3_4206 | -
dATP:pyruvate 2-O-phosphotransferase | H+ + Phosphoenolpyruvate + dADP => Pyruvate + dATP | cytosol | 2.7.1.40 | NC_003228_3_4206 | -
dGTP:pyruvate 2-O-phosphotransferase | H+ + Phosphoenolpyruvate + dGDP => Pyruvate + dGTP | cytosol | 2.7.1.40 | NC_003228_3_4206 | -
NTP:pyruvate O2-phosphotransferase | H+ + Phosphoenolpyruvate + NDP => Pyruvate + NTP | cytosol | 2.7.1.40 | NC_003228_3_4206 | -
ATP:2-dehydro-3-deoxy-D-gluconate 6-phosphotransferase | ATP + 2-keto-3-deoxygluconate => H+ + ADP + 2-Keto-3-deoxy-6-phosphogluconate | cytosol | 2.7.1.178, 2.7.1.45 | NC_003228_3_2654 | -
3-Phospho-D-erythronate hydro-lyase | 3-Phospho-D-erythronate <=> H2O + Phosphoenol-4-deoxy-3-tetrulosonate | cytosol | 4.2.1.11 | NC_003228_3_1085 | -
ATP:2-dehydro-3-deoxy-D-gluconate 6-phosphotransferase | ATP + 2-keto-3-deoxygluconate => H+ + ADP + 2-Dehydro-3-deoxy-D-galactonate 6-phosphate | cytosol | 2.7.1.178, 2.7.1.45 | NC_003228_3_2654 | -

Genes: NC_003228_3_4206, NC_003228_3_1085, NC_003228_3_230, NC_003228_3_3022, NC_003228_3_532, NC_003228_3_2654, NC_003228_3_2751, NC_003228_3_3061